Cardiolipin Biosynthesis CL(i-12:0/i-20:0/a-15:0/i-19:0)[rac] (PW614713)

Organism: Bos taurus
Category: Metabolic
Propagated by homology from PW500610

Description:
Cardiolipin (CL) is an important component of the inner mitochondrial membrane where it constitutes about 20% of the total lipid composition. It is essential for the optimal function of numerous enzymes that are involved in mitochondrial energy metabolism (Wikipedia). Cardiolipin biosynthesis occurs mainly in the mitochondria, but there also exists an alternative synthesis route for CDP-diacylglycerol that takes place in the endoplasmic reticulum. This second route may supplement this pathway. All membrane-localized enzymes are coloured dark green in the image. First, dihydroxyacetone phosphate (or glycerone phosphate) from glycolysis is used by the cytosolic enzyme glycerol-3-phosphate dehydrogenase [NAD(+)] to synthesize sn-glycerol 3-phosphate. Second, the mitochondrial outer membrane enzyme glycerol-3-phosphate acyltransferase esterifies an acyl-group to the sn-1 position of sn-glycerol 3-phosphate to form 1-acyl-sn-glycerol 3-phosphate (lysophosphatidic acid or LPA). Third, the enzyme 1-acyl-sn-glycerol-3-phosphate acyltransferase converts LPA into phosphatidic acid (PA or 1,2-diacyl-sn-glycerol 3-phosphate) by esterifying an acyl-group to the sn-2 position of the glycerol backbone. PA is then transferred to the inner mitochondrial membrane to continue cardiolipin synthesis. Fourth, magnesium-dependent phosphatidate cytidylyltransferase catalyzes the conversion of PA into CDP-diacylglycerol. Fifth, CDP-diacylglycerol--glycerol-3-phosphate 3-phosphatidyltransferase synthesizes phosphatidylglycerophosphate (PGP). Sixth, phosphatidylglycerophosphatase and protein-tyrosine phosphatase dephosphorylates PGP to form phosphatidylglycerol (PG). Last, cardiolipin synthase catalyzes the synthesis of cardiolipin by transferring a phosphatidyl group from a second CDP-diacylglycerol to PG. It requires a divalent metal cation cofactor.

Proteins:
Glycerol-3-phosphate dehydrogenase [NAD(+)], cytoplasmic (GPD1, Q5EA88); Glycerol-3-phosphate dehydrogenase [NAD(+)], cytoplasmic (GPD1, Q2HJE6); Phosphatidate cytidylyltransferase 2 (CDS2, A0JNC1); CDP-diacylglycerol--glycerol-3-phosphate 3-phosphatidyltransferase, mitochondrial (PGS1, Q2KJ28); Glycerol-3-phosphate acyltransferase; 1-Acyl-sn-glycerol-3-phosphate acyltransferase epsilon; Phosphatidylglycerophosphatase and protein-tyrosine phosphatase 1; Cardiolipin synthase

Genes in the diagram:
GPAM, AGPAT4, PTPMT1, CRLS1

Metabolites:
CDP-DG(a-15:0/i-19:0); CDP-DG(i-12:0/i-20:0); Coenzyme A; Cytidine monophosphate; Cytidine triphosphate; Dihydroxyacetone phosphate; Glycerol 3-phosphate; Hydrogen Ion; Isododecanoyl-CoA; Isoeicosanoyl-CoA; LysoPA(i-12:0/0:0); NAD; NADH; PA(i-12:0/i-20:0); PG(16:0/16:0); PGP(i-12:0/i-20:0); Phosphate; Pyrophosphate; Water

Reactions among these elements:
1. Dihydroxyacetone phosphate + NADH => Glycerol 3-phosphate + NAD; catalyst: Glycerol-3-phosphate dehydrogenase [NAD(+)], cytoplasmic (GPD1)
2. Isododecanoyl-CoA + Glycerol 3-phosphate => Coenzyme A + LysoPA(i-12:0/0:0); catalyst: Glycerol-3-phosphate acyltransferase
3. LysoPA(i-12:0/0:0) + Isoeicosanoyl-CoA => PA(i-12:0/i-20:0) + Coenzyme A; catalyst: 1-Acyl-sn-glycerol-3-phosphate acyltransferase epsilon
4. Cytidine triphosphate + PA(i-12:0/i-20:0) => Pyrophosphate + CDP-DG(i-12:0/i-20:0); catalyst: Phosphatidate cytidylyltransferase 2
5. CDP-DG(i-12:0/i-20:0) + Glycerol 3-phosphate => PGP(i-12:0/i-20:0) + Cytidine monophosphate; catalyst: CDP-diacylglycerol--glycerol-3-phosphate 3-phosphatidyltransferase, mitochondrial